SRR9275142.asm1 (Gibbons-Lab/2021_microbiome_course_data): genome-scale metabolic model of an organism or community that the file does not name
File SRR9275142.asm1.xml.gz in the GitHub repository Gibbons-Lab/2021_microbiome_course_data.
Description: This model was built with CarveMe version 1.5.1

The model has 2253 reactions, 1448 metabolites and 547 genes. Metabolites by compartment: cytosol 994, extracellular space 236, periplasm 218.
The model file names no subsystems; reactions are grouped by the subsystem or pathway that their identifiers have in BiGG, VMH, KEGG or MetaCyc, so a group may be only a fragment of its pathway.

Subsystems (reactions, genes):
- Exchange and demand reactions: 235, 0
- Transport, Inner Membrane: 204, 98
- Transport: 168, 107
- Alternate Carbon Metabolism: 106, 76
- Cofactor and Prosthetic Group Biosynthesis: 103, 70
- Glycerophospholipid metabolism: 94, 9
- Nucleotide Salvage Pathway: 83, 45
- Transport, Outer Membrane Porin: 78, 1
- PHAs Metabolism: 73, 1
- Fatty Acid Metabolism: 65, 12
- Cell Envelope Biosynthesis: 48, 23
- Transport, extracellular: 47, 30
- Reactions with no subsystem: 46, 29
- Inorganic Ion Transport and Metabolism: 45, 36
- Amino Acid Metabolism: 40, 24
- Membrane Lipid Metabolism: 33, 4
- Arginine and proline metabolism: 31, 20
- Cholesterol degradation: 29, 2
- Methionine Metabolism: 29, 19
- Purine and Pyrimidine Biosynthesis: 28, 32
- Glycolysis / Gluconeogenesis: 23, 25
- Tyrosine, Tryptophan, and Phenylalanine Metabolism: 22, 24
- Valine, leucine, and isoleucine metabolism: 20, 16
- Transport, Outer Membrane: 19, 0
- Cofactor and Prosthetic Group Metabolism: 17, 16
- Amino acids and related molecules: 16, 10
- Threonine and Lysine Metabolism: 16, 19
- Histidine metabolism: 16, 13
- Butanoate metabolism: 15, 9
- Nucleotide Metabolism: 14, 14
- Pentose phosphate pathway: 14, 12
- Murein Recycling: 13, 8
- Cysteine Metabolism: 13, 13
- Citric Acid Cycle: 13, 16
- Oxidative Phosphorylation: 13, 18
- Starch and sucrose metabolism: 13, 12
- Folate Metabolism: 13, 13
- Pyruvate metabolism: 12, 14
- Purine metabolism: 12, 9
- ATP-driven transport: 12, 15
- Alternate Carbon and Nitrogen source, Amines and Polyamines Metabolism: 11, 1
- Glycine and Serine Metabolism: 10, 15
- Xenobiotic tolerance: 10, 1
- Carbohydrates and related molecules: 9, 5
- Glycine, serine and threonine metabolism: 8, 8
- Polyprenyl Metabolism: 8, 3
- Metabolite Repair: 8, 1
- Nucleotides and nucleic acids: 8, 3
- Pentose and glucuronate interconversions: 7, 3
- Alanine and Aspartate Metabolism: 7, 12
- Secondary transporters: 7, 4
- Fatty acid activation: 7, 6
- Lipid Metabolism: 7, 3
- Glutamate metabolism: 7, 12
- Fructose and mannose metabolism: 6, 6
- Nitrogen metabolism: 6, 3
- Valine, leucine and isoleucine degradation: 6, 4
- Iron uptake and metabolism: 6, 2
- Transport, ABC system: 5, 9
- Transport of unknown mechanism: 5, 0
- Redox Metabolism: 5, 5
- Pyrimidine metabolism: 5, 4
- Folate biosynthesis: 5, 3
- Murein Biosynthesis: 5, 4
- Fatty Acid Degradation: 4, 7
- Thiamine metabolism: 4, 2
- Methylglyoxal Metabolism: 4, 7
- Aromatic Compound degradation: 4, 2
- Transport, solvent extrusion: 4, 2
- Glyoxylate and dicarboxylate metabolism: 4, 4
- Glyoxylate Metabolism: 4, 3
- Sterol Biosynthesis: 4, 1
- Fatty acid synthesis: 4, 1
- Mannan Metabolism: 4, 1
- Xylan Metabolism: 4, 2
- Vitamins and Cofactor Biosynthesis: 4, 1
- Anaplerotic Reactions: 4, 5
- Central Metabolism: 3, 3
- Alanine, aspartate and glutamate metabolism: 3, 2
- Lysine metabolism: 3, 4
- Amino acid metabolism: Valine, Leucine and Isoleucine biosynthesis: 3, 3
- Nucleotides: 3, 1
- Purine metabolism (De novo): 3, 4
- Tryptophan metabolism: 3, 5
- Nicotinate and nicotinamide metabolism: 3, 2
- NAD Metabolism: 3, 2
- Phosphate and sulfur: 3, 0
- PEP-dependent transporter: 3, 2
- Galactose metabolism: 3, 2
- Carbohydrate Metabolism: 3, 1
- Cell Wall/Membrane/Envelope Metabolism: 3, 2
- Ubiquinone and other terpenoid-quinone biosynthesis: 2, 0
- Riboflavin metabolism: 2, 2
- Selenoamino acid metabolism: 2, 2
- Lysine biosynthesis: 2, 2
- Stickland Reaction: 2, 2
- Glycerolipid metabolism: 2, 6
- Lysine degradation: 2, 0
- Other Amino Acid Metabolism: 2, 4
- One carbon pool by folate: 2, 1
- Pyrimidine catabolism: 2, 2
- Alternate Carbon, Ascorbate and Aldarate Metabolism: 2, 1
- Cholesterol metabolism: 2, 2
- Glucan Metabolism: 2, 2
- Lipids: 2, 1
- Terpenoid backbone biosynthesis: 2, 1
- Inositol phosphate metabolism: 2, 1
- Propanoate metabolism: 2, 2
- Mannitol Metabolism: 2, 1
- Sulfur metabolism: 2, 0
- Channel-type facilitator: 2, 1
- Biomass and maintenance functions: 2, 1
- TCA cycle: 2, 3
- Gluconeogenesis: 2, 1
- Vitamin B6 metabolism: 2, 1
- Phosphonate and phosphate metabolism: 2, 1
- Inorganic polyphosphates metabolism: 2, 1
- Aminosugar metabolism: 2, 3
- Pantothenate and CoA biosynthesis: 1, 0
- Aromatic Compounds Degradation, B Ketoadipate pathway: 1, 0
- Benzoate degradation: 1, 0
- Urea cycle and metabolism of amino groups: 1, 1
- Aromatic Acid Breakdown: 1, 1
- Aminosugars metabolism: 1, 1
- Alternate Carbon, Butanediol Metabolism: 1, 1
- Pyruvate Met: 1, 1
- aminophosphonate metabolism: 1, 0
- Coenzymes and prosthetic groups: 1, 1
- Amino acid metabolism: Cysteine and Methionine metabolism: 1, 1
- IMP Biosynthesis: 1, 2
- Phenylalanine, tyrosine and tryptophan biosynthesis: 1, 2
- beta-Alanine metabolism: 1, 1
- Cofactor and Prosthetic Group Biosynthesis, Pantothenate and CoA Biosynthesis: 1, 1
- Cell Envelope Biosynthesis, Cellulose Metabolism: 1, 1
- Carbon metabolism: 1, 0
- Alternate Carbon and Nitrogen source, Ectoine Metabolism: 1, 1
- Alternate Carbon and Nitrogen source, D Amino acids Metabolism: 1, 0
- Methionine Salvage: 1, 0
- Membrane bioenergetics: 1, 0
- Energy Production and Conversion: 1, 1
- Glutathione metabolism: 1, 1
- Hydrogen production: 1, 0
- Phenylacetyl-CoA pathway: 1, 1
- Sulfite metabolism: 1, 0
- Aromatic Compounds Degradation, Toluene Pathway: 1, 0
- Citrate cycle (TCA cycle): 1, 1
- Fatty acid elongation: 1, 1
- L-alpha-aminoadipic acid (L-AAA) biosynthesis: 1, 0
- Laminarine Metabolism: 1, 2
- Alternate Carbon: 1, 1
- Other: 1, 0
- NO3 transport: 1, 0
- Nitrite metabolism: 1, 1
- ORN transport: 1, 1
- Phenylalanine metabolism: 1, 0
- Aromatic Compounds Degradation, Phenylacetyl CoA Catabolom: 1, 0
- Pyruvate metabolism/TCA Reactions: 1, 1
- Calvin cycle/Pentose phosphate pathway: 1, 1
- Translation: 1, 2
- Raffinose Metabolism: 1, 1
- Alternate Carbon source: 1, 1
- Oxidoreduction of electron transfer metabolites: 1, 1
- Thiamin Biosynthesis: 1, 1
- Peptidoglycan Metabolism: 1, 1

Biomass reaction Biomass reaction: 0.000223 10-Formyltetrahydrofolate + 0.513689 L-Alanine + 0.000223 S-Adenosyl-L-methionine + 0.295792 L-Arginine + 0.241055 L-Asparagine + 0.241055 L-Aspartate + 54.1248 ATP + 0.005205 Calcium + 0.005205 Chloride + 0.000576 Coenzyme A + 0.0001 Co2+ + 0.133508 CTP + 0.000709 Copper + 0.09158 L-Cysteine + 0.026166 DATP + 0.027017 DCTP + 0.027017 DGTP + 0.026166 DTTP + 0.000223 Flavin adenine dinucleotide oxidized + 0.006715 Fe2+ + 0.007808 Iron (Fe3+) + 0.26316 L-Glutamine + 0.26316 L-Glutamate + 0.612638 Glycine + 0.215096 GTP + 48.6015 H2O + 0.094738 L-Histidine + 0.290529 L-Isoleucine + 0.195193 Potassium + 0.450531 L-Leucine + 0.343161 L-Lysine + 0.153686 L-Methionine + 0.008675 Magnesium + 0.000223 5,10-Methylenetetrahydrofolate + 0.000691 Manganese + 0.0001 Menaquinol 8 + 0.001831 Nicotinamide adenine dinucleotide + 0.000447 Nicotinamide adenine dinucleotide phosphate + 0.185265 L-Phenylalanine + 0.221055 L-Proline + 0.000223 Pyridoxal 5'-phosphate + 0.000223 Riboflavin C17H20N4O6 + 0.215792 L-Serine + 0.004338 Sulfate + 0.000223 5,6,7,8-Tetrahydrofolate + 0.000223 Thiamine diphosphate + 0.253687 L-Threonine + 0.056843 L-Tryptophan + 0.137896 L-Tyrosine + 0.1 Undecaprenyl-diphospho-N-acetylmuramoyl-(N-acetylglucosamine)-L-ala-D-glu-meso-2,6-diaminopimeloyl-D-ala-D-ala + 0.144104 UTP + 0.423162 L-Valine + 0.000341 Zinc => 53.95 ADP + 53.95 H+ + 53.9457 Phosphate + 0.773903 Diphosphate